bin_41 (hariszaf/microbetag): Phenylalanine, tyrosine and tryptophan biosynthesis
Organism: an organism or community that the file does not name
3 reactions and 2 genes.
The model file names no subsystems; reactions are grouped by the subsystem or pathway that their identifiers have in BiGG, VMH, KEGG or MetaCyc, so a group may be only a fragment of its pathway.

reaction | equation | compartment | EC | gene rule | PMID
ANS2: Anthranilate synthase 2 | Chorismate + Ammonium -> Anthranilate + H2O + H+ + Pyruvate | cytosol | 4.1.3.27 | bin_41_peg_4477 | -
AROAT: Prephenate transaminase | L-Glutamate + H+ + Prephenate <-> L-Arogenate + 2-Oxoglutarate | cytosol | - | - | -
AROH: L-Arogenate hydro-lyase | L-Arogenate -> CO2 + H2O + L-Phenylalanine | cytosol | 4.2.1.51, 4.2.1.91 | bin_41_peg_6004 | -